A KEGG organism pathway
Organism: Shewanella alkalitolerans (Prokaryotes > Bacteria > other Gammaproteobacteria > Shewanella) (part 3 of 3)
Genes are placed on KEGG's reference pathway by orthology. The organism may not use every step.

[Further reactions]
* Phosphatidate <=> CDP-diacylglycerol. CTP + Phosphatidate <=> Diphosphate + CDP-diacylglycerol (R01799, EC 2.7.7.41). Catalysed by phosphatidate cytidylyltransferase: K0J45_13520.
* Phosphatidate <=> 1-Acyl-sn-glycerol 3-phosphate. Phosphatidate + CoA <=> 1-Acyl-sn-glycerol 3-phosphate + Acyl-CoA (R02241, EC 2.3.1.51). Catalysed by 1-acyl-sn-glycerol-3-phosphate acyltransferase: K0J45_02310.
* 1,2-Diacyl-sn-glycerol <=> Phosphatidate. ATP + 1,2-Diacyl-sn-glycerol <=> ADP + Phosphatidate (R02240, EC 2.7.1.107). Catalysed by diacylglycerol kinase (ATP): K0J45_08055.
* Phosphatidylcholine <=> (9Z,12Z,15Z)-Octadecatrienoic acid. Phosphatidylcholine + H2O <=> 1-Acyl-sn-glycero-3-phosphocholine + (9Z,12Z,15Z)-Octadecatrienoic acid (R07859, EC 3.1.1.4). Catalysed by phospholipase A1/A2: K0J45_03425.
* Phosphatidylcholine <=> (9Z,12Z,15Z)-Octadecatrienoic acid. Phosphatidylcholine + H2O <=> 2-Acyl-sn-glycero-3-phosphocholine + (9Z,12Z,15Z)-Octadecatrienoic acid (R07860, EC 3.1.1.32). Catalysed by phospholipase A1/A2: K0J45_03425.
* ADP <=> ATP. ATP + NDP <=> ADP + Nucleoside triphosphate (R00331, EC 2.7.4.6). Catalysed by nucleoside-diphosphate kinase: ndk (K0J45_11785).
* L-Glutamate 5-semialdehyde <=> L-Glutamyl 5-phosphate. L-Glutamate 5-semialdehyde + Orthophosphate + NADP+ <=> L-Glutamyl 5-phosphate + NADPH + H+ (R03313, EC 1.2.1.41). Catalysed by glutamate-5-semialdehyde dehydrogenase: K0J45_14620, K0J45_15515.
* N-Acetyl-L-glutamate 5-semialdehyde <=> N-Acetyl-L-glutamate 5-phosphate. N-Acetyl-L-glutamate 5-semialdehyde + Orthophosphate + NADP+ <=> N-Acetyl-L-glutamate 5-phosphate + NADPH + H+ (R03443, EC 1.2.1.38). Catalysed by N-acetyl-gamma-glutamyl-phosphate reductase: argC (K0J45_01070).
* L-Ornithine <=> Putrescine. L-Ornithine <=> Putrescine + CO2 (R00670, EC 4.1.1.17). Catalysed by ornithine decarboxylase: K0J45_17370.
* S-Adenosylmethioninamine + Putrescine <=> Spermidine. S-Adenosylmethioninamine + Putrescine <=> 5'-Methylthioadenosine + Spermidine (R01920, EC 2.5.1.16). Catalysed by spermidine synthase: K0J45_03185.
* sn-Glycerol 3-phosphate <=> Glycerone phosphate. sn-Glycerol 3-phosphate + NAD+ <=> Glycerone phosphate + NADH + H+ (R00842, EC 1.1.1.94). Catalysed by glycerol-3-phosphate dehydrogenase (NAD(P)+): gpsA (K0J45_19480).
* sn-Glycerol 3-phosphate <=> Glycerone phosphate. sn-Glycerol 3-phosphate + NADP+ <=> Glycerone phosphate + NADPH + H+ (R00844, EC 1.1.1.94). Catalysed by glycerol-3-phosphate dehydrogenase (NAD(P)+): gpsA.
* sn-Glycerol 3-phosphate <=> Glycerone phosphate. sn-Glycerol 3-phosphate + FAD <=> Glycerone phosphate + FADH2 (R00848, EC 1.1.5.3). Catalysed by glycerol-3-phosphate dehydrogenase: K0J45_04080.
* sn-Glycerol 3-phosphate <=> 1-Acyl-sn-glycerol 3-phosphate. sn-Glycerol 3-phosphate + Acyl-CoA <=> 1-Acyl-sn-glycerol 3-phosphate + CoA (R00851, EC 2.3.1.15). Catalysed by glycerol-3-phosphate O-acyltransferase: plsB (K0J45_18115).
* sn-Glycerol 3-phosphate <=> 1-Acyl-sn-glycerol 3-phosphate. Acyl phosphate + sn-Glycerol 3-phosphate <=> 1-Acyl-sn-glycerol 3-phosphate + Orthophosphate (R12241, EC 2.3.1.275). Catalysed by acyl phosphate:glycerol-3-phosphate acyltransferase: plsY (K0J45_05005).
* D-Ribulose 5-phosphate <=> D-Xylulose 5-phosphate (R01529, EC 5.1.3.1). Catalysed by ribulose-phosphate 3-epimerase: rpe (K0J45_01155).
* 2-Polyprenyl-6-methoxyphenol <=> 2-Polyprenyl-6-methoxy-1,4-benzoquinone. 2-Polyprenyl-6-methoxyphenol + Oxygen <=> 2-Polyprenyl-6-methoxy-1,4-benzoquinone + H2O (R08773, EC 1.14.13.-). Catalysed by 2-octaprenyl-6-methoxyphenol hydroxylase: ubiH.
* 2-Polyprenyl-6-methoxy-1,4-benzoquinone <=> 2-Polyprenyl-3-methyl-6-methoxy-1,4-benzoquinone. 2-Polyprenyl-6-methoxy-1,4-benzoquinone + S-Adenosyl-L-methionine <=> 2-Polyprenyl-3-methyl-6-methoxy-1,4-benzoquinone + S-Adenosyl-L-homocysteine (R08774). Catalysed by demethylmenaquinone methyltransferase / 2-methoxy-6-polyprenyl-1,4-benzoquinol methylase: ubiE.
* 2-Polyprenyl-3-methyl-6-methoxy-1,4-benzoquinone <=> 2-Polyprenyl-3-methyl-5-hydroxy-6-methoxy-1,4-benzoquinone. 2-Polyprenyl-3-methyl-6-methoxy-1,4-benzoquinone + Reduced acceptor + Oxygen <=> 2-Polyprenyl-3-methyl-5-hydroxy-6-methoxy-1,4-benzoquinone + Acceptor + H2O (R08775, EC 1.14.13.-). Catalysed by 3-demethoxyubiquinol 3-hydroxylase: K0J45_15020.
* D-Fructose 1,6-bisphosphate <=> Glycerone phosphate + D-Glyceraldehyde 3-phosphate (R01068, EC 4.1.2.13). Catalysed by fructose-bisphosphate aldolase, class II: fba (K0J45_03855).
* D-Glyceraldehyde 3-phosphate <=> Glycerone phosphate (R01015, EC 5.3.1.1). Catalysed by triosephosphate isomerase (TIM): tpiA (K0J45_14540).
* D-Glyceraldehyde 3-phosphate <=> 3-Phospho-D-glyceroyl phosphate. D-Glyceraldehyde 3-phosphate + Orthophosphate + NAD+ <=> 3-Phospho-D-glyceroyl phosphate + NADH + H+ (R01061, EC 1.2.1.12). Catalysed by glyceraldehyde 3-phosphate dehydrogenase (phosphorylating): K0J45_10205, gap (K0J45_10215).
* D-Glyceraldehyde 3-phosphate + D-Fructose 6-phosphate <=> D-Erythrose 4-phosphate + D-Xylulose 5-phosphate. D-Fructose 6-phosphate + D-Glyceraldehyde 3-phosphate <=> D-Erythrose 4-phosphate + D-Xylulose 5-phosphate (R01067, EC 2.2.1.1). Catalysed by transketolase: tkt (K0J45_03840).
* D-Glyceraldehyde 3-phosphate + Sedoheptulose 7-phosphate <=> D-Xylulose 5-phosphate + D-Ribose 5-phosphate. Sedoheptulose 7-phosphate + D-Glyceraldehyde 3-phosphate <=> D-Ribose 5-phosphate + D-Xylulose 5-phosphate (R01641, EC 2.2.1.1). Catalysed by transketolase: tkt.
* D-Ribose 5-phosphate <=> 5-Phospho-alpha-D-ribose 1-diphosphate. ATP + D-Ribose 5-phosphate <=> AMP + 5-Phospho-alpha-D-ribose 1-diphosphate (R01049, EC 2.7.6.1). Catalysed by ribose-phosphate pyrophosphokinase: K0J45_14955.
* D-Ribose 5-phosphate <=> D-Ribulose 5-phosphate (R01056, EC 5.3.1.6). Catalysed by ribose 5-phosphate isomerase A: rpiA (K0J45_04205).
* D-Glyceraldehyde 3-phosphate + Sedoheptulose 7-phosphate <=> D-Erythrose 4-phosphate + D-Fructose 6-phosphate. Sedoheptulose 7-phosphate + D-Glyceraldehyde 3-phosphate <=> D-Erythrose 4-phosphate + D-Fructose 6-phosphate (R08575, EC 2.2.1.2). Catalysed by transaldolase: tal (K0J45_05440).
* D-Fructose 6-phosphate <=> D-Fructose 1,6-bisphosphate. D-Fructose 1,6-bisphosphate + H2O <=> D-Fructose 6-phosphate + Orthophosphate (R00762, EC 3.1.3.11). Catalysed by fructose-1,6-bisphosphatase I: K0J45_03960.
* 2-Oxoadipate <=> Glutaryl-CoA. 2-Oxoadipate + CoA + NAD+ <=> Glutaryl-CoA + CO2 + NADH + H+ (R01933, EC 1.2.1.-). Catalysed by dihydrolipoyl dehydrogenase: lpdA; 2-oxoglutarate dehydrogenase E2 component (dihydrolipoamide succinyltransferase): odhB.
* Glutaryl-CoA <=> Crotonoyl-CoA. Glutaryl-CoA + Electron-transferring flavoprotein <=> Crotonoyl-CoA + Reduced electron-transferring flavoprotein + CO2 (R02488, EC 1.3.8.6). Catalysed by glutaryl-CoA dehydrogenase: K0J45_04580.
* Indole <=> L-Tryptophan. L-Serine + Indole <=> L-Tryptophan + H2O (R00674, EC 4.2.1.20). Catalysed by tryptophan synthase alpha chain: trpA; tryptophan synthase beta chain: trpB.
* S-Adenosyl-L-methionine <=> S-Adenosylmethioninamine. S-Adenosyl-L-methionine + H+ <=> S-Adenosylmethioninamine + CO2 (R00178, EC 4.1.1.50). Catalysed by S-adenosylmethionine decarboxylase: K0J45_08230.
* L-Arginine <=> Agmatine. L-Arginine <=> Agmatine + CO2 (R00566, EC 4.1.1.19). Catalysed by arginine decarboxylase: speA (K0J45_08225).
* Agmatine <=> Putrescine. Agmatine + H2O <=> Putrescine + Urea (R01157, EC 3.5.3.11). Catalysed by agmatinase: speB (K0J45_08235).
* Prephenate <=> 3-(4-Hydroxyphenyl)pyruvate. Prephenate + NAD+ <=> 3-(4-Hydroxyphenyl)pyruvate + CO2 + NADH + H+ (R01728, EC 1.3.1.12). Catalysed by chorismate mutase / prephenate dehydrogenase: tyrA.
* Isocitrate <=> 2-Oxoglutarate. Isocitrate + NAD+ <=> 2-Oxoglutarate + CO2 + NADH + H+ (R00709, EC 1.1.1.41). Catalysed by isocitrate dehydrogenase (NAD+): K0J45_14175.
* Isocitrate <=> Oxalosuccinate. Isocitrate + NADP+ <=> Oxalosuccinate + NADPH + H+ (R01899, EC 1.1.1.42). Catalysed by isocitrate dehydrogenase: K0J45_07940.
* Oxalosuccinate <=> 2-Oxoglutarate. Oxalosuccinate <=> 2-Oxoglutarate + CO2 (R00268, EC 1.1.1.42). Catalysed by isocitrate dehydrogenase: K0J45_07940.
* (S)-Malate <=> Fumarate. (S)-Malate <=> Fumarate + H2O (R01082, EC 4.2.1.2). Catalysed by fumarate hydratase, class I: K0J45_09725; fumarate hydratase, class II: K0J45_00335.
* D-Glucose 1-phosphate <=> alpha-D-Glucose 6-phosphate (R00959, EC 5.4.2.2). Catalysed by phosphoglucomutase: pgm (K0J45_09820).
* alpha-D-Glucose 6-phosphate <=> beta-D-Glucose 6-phosphate (R02739, EC 5.1.3.15, 5.3.1.9). Catalysed by glucose-6-phosphate 1-epimerase: K0J45_11085; glucose-6-phosphate isomerase: pgi (K0J45_05435).
* beta-D-Glucose 6-phosphate <=> D-Glucono-1,5-lactone 6-phosphate. beta-D-Glucose 6-phosphate + NADP+ <=> D-Glucono-1,5-lactone 6-phosphate + NADPH + H+ (R02736, EC 1.1.1.363, 1.1.1.49). Catalysed by glucose-6-phosphate 1-dehydrogenase: zwf (K0J45_10450).
* D-Glucono-1,5-lactone 6-phosphate <=> 6-Phospho-D-gluconate. D-Glucono-1,5-lactone 6-phosphate + H2O <=> 6-Phospho-D-gluconate (R02035, EC 3.1.1.31). Catalysed by 6-phosphogluconolactonase: pgl (K0J45_10445).
* 6-Phospho-D-gluconate <=> D-Ribulose 5-phosphate. 6-Phospho-D-gluconate + NADP+ <=> D-Ribulose 5-phosphate + CO2 + NADPH + H+ (R01528, EC 1.1.1.44). Catalysed by 6-phosphogluconate dehydrogenase: gndA (K0J45_13180).
* 6-Phospho-D-gluconate <=> D-Ribulose 5-phosphate. 6-Phospho-D-gluconate + NAD+ <=> D-Ribulose 5-phosphate + CO2 + NADH + H+ (R10221, EC 1.1.1.343). Catalysed by 6-phosphogluconate dehydrogenase: gndA.
* beta-D-Glucose 6-phosphate <=> D-Glucono-1,5-lactone 6-phosphate. beta-D-Glucose 6-phosphate + NAD+ <=> D-Glucono-1,5-lactone 6-phosphate + NADH + H+ (R10907, EC 1.1.1.363). Catalysed by glucose-6-phosphate 1-dehydrogenase: zwf.
* alpha-D-Glucose 6-phosphate <=> beta-D-Fructose 6-phosphate (R02740, EC 5.3.1.9). Catalysed by glucose-6-phosphate isomerase: pgi.
* alpha-D-Glucose 6-phosphate <=> D-Fructose 6-phosphate (R13199, EC 5.3.1.9). Catalysed by glucose-6-phosphate isomerase: pgi.
* D-Glucose 1-phosphate <=> D-Glucose 6-phosphate (R08639, EC 5.4.2.2). Catalysed by phosphoglucomutase: pgm.
* D-Glucose 6-phosphate <=> D-Fructose 6-phosphate (R00771, EC 5.3.1.9). Catalysed by glucose-6-phosphate isomerase: pgi.
* 1D-myo-Inositol 3-phosphate <=> myo-Inositol. 1D-myo-Inositol 3-phosphate + H2O <=> myo-Inositol + Orthophosphate (R01187, EC 3.1.3.25). Catalysed by myo-inositol-1(or 4)-monophosphatase: suhB (K0J45_11840).
* Starch <=> D-Glucose 1-phosphate. Starch + Orthophosphate <=> Amylose + D-Glucose 1-phosphate (R02111, EC 2.4.1.1). Catalysed by glycogen phosphorylase: K0J45_05865; 4-alpha-glucanotransferase: malQ (K0J45_05850).
* L-Homoserine <=> O-Succinyl-L-homoserine. Succinyl-CoA + L-Homoserine <=> CoA + O-Succinyl-L-homoserine (R01777, EC 2.3.1.46). Catalysed by homoserine O-succinyltransferase/O-acetyltransferase: metA (K0J45_13125).
* O-Succinyl-L-homoserine <=> Succinate + L-Cystathionine. O-Succinyl-L-homoserine + L-Cysteine <=> L-Cystathionine + Succinate (R03260, EC 2.5.1.48). Catalysed by cystathionine gamma-synthase: metB (K0J45_02650).
* Succinate <=> Succinyl-CoA. ATP + Succinate + CoA <=> ADP + Orthophosphate + Succinyl-CoA (R00405, EC 6.2.1.5). Catalysed by succinyl-CoA synthetase alpha subunit: sucD (K0J45_08420); succinyl-CoA synthetase beta subunit: sucC (K0J45_08415).
* Succinate <=> Fumarate. Quinone + Succinate <=> Hydroquinone + Fumarate (R02164, EC 1.3.5.1). Catalysed by succinate dehydrogenase flavoprotein subunit: K0J45_01725; succinate dehydrogenase flavoprotein subunit: sdhA (K0J45_08395); succinate dehydrogenase iron-sulfur subunit: K0J45_08400; succinate dehydrogenase cytochrome b subunit: sdhC (K0J45_08385); succinate dehydrogenase membrane anchor subunit: sdhD (K0J45_08390); succinate dehydrogenase iron-sulfur subunit: K0J45_01730; succinate dehydrogenase subunit C: K0J45_01715, K0J45_01720.
* Succinate <=> Fumarate. Succinate + 2 Ferricytochrome c <=> Fumarate + 2 Ferrocytochrome c (R13137, EC 1.3.2.4). Catalysed by fumarate reductase (cytochrome): K0J45_15960.
* L-Threonine <=> Glycine. L-Threonine <=> Glycine + Acetaldehyde (R00751, EC 4.1.2.48). Catalysed by threonine aldolase: ltaE (K0J45_05790).
* L-Threonine <=> 2-Oxobutanoate. L-Threonine <=> 2-Oxobutanoate + Ammonia (R00996, EC 4.3.1.19). Catalysed by threonine dehydratase: ilvA.
* Penicillin <=> 6-Aminopenicillanate. Penicillin + H2O <=> Carboxylate + 6-Aminopenicillanate (R02170, EC 3.5.1.11). Catalysed by penicillin G amidase: K0J45_13720.
* Fe-coproporphyrin III <=> Coproporphyrin III. Fe-coproporphyrin III + 2 H+ <=> Coproporphyrin III + Fe2+ (R11329, EC 4.99.1.9). Catalysed by protoporphyrin/coproporphyrin ferrochelatase: hemH.
* Aminofructose 6-phosphate <=> Iminoerythrose 4-phosphate. Aminofructose 6-phosphate + D-Ribose 5-phosphate <=> Iminoerythrose 4-phosphate + Sedoheptulose 7-phosphate (R06590, EC 2.2.1.1). Catalysed by transketolase: tkt.
* AMP <=> ADP. ATP + AMP <=> 2 ADP (R00127, EC 2.7.4.3). Catalysed by adenylate kinase: adk (K0J45_11405).
* IMP <=> 1-(5'-Phosphoribosyl)-5-formamido-4-imidazolecarboxamide. IMP + H2O <=> 1-(5'-Phosphoribosyl)-5-formamido-4-imidazolecarboxamide (R01127, EC 3.5.4.10). Catalysed by phosphoribosylaminoimidazolecarboxamide formyltransferase / IMP cyclohydrolase: purH (K0J45_17470).
* IMP <=> Xanthosine 5'-phosphate. IMP + NAD+ + H2O <=> Xanthosine 5'-phosphate + NADH + H+ (R01130, EC 1.1.1.205). Catalysed by IMP dehydrogenase: guaB (K0J45_06425).
* Xanthosine 5'-phosphate <=> Xanthine. Xanthosine 5'-phosphate + Diphosphate <=> Xanthine + 5-Phospho-alpha-D-ribose 1-diphosphate (R02142, EC 2.4.2.8). Catalysed by hypoxanthine phosphoribosyltransferase: hpt (K0J45_16140).
* Xanthosine 5'-phosphate <=> Xanthosine. Xanthosine 5'-phosphate + H2O <=> Xanthosine + Orthophosphate (R02719, EC 3.1.3.5). Catalysed by 5'-nucleotidase: K0J45_06365; 5'-nucleotidase: K0J45_07645; 5'/3'-nucleotidase: surE (K0J45_06045); 5'-nucleotidase / UDP-sugar diphosphatase: ushA (K0J45_10935).
* Xanthosine <=> Xanthine. Xanthosine + Orthophosphate <=> Xanthine + alpha-D-Ribose 1-phosphate (R02297, EC 2.4.2.1). Catalysed by purine-nucleoside phosphorylase: deoD (K0J45_14435).
* L-Asparagine <=> L-Aspartate. L-Asparagine + H2O <=> L-Aspartate + Ammonia (R00485, EC 3.5.1.1). Catalysed by L-asparaginase: ansA (K0J45_09915); L-asparaginase / beta-aspartyl-peptidase: K0J45_11115.
* Sulfate <=> Adenylyl sulfate. ATP + Sulfate <=> Diphosphate + Adenylyl sulfate (R00529, EC 2.7.7.4). Catalysed by sulfate adenylyltransferase subunit 1: cysN (K0J45_07025); sulfate adenylyltransferase subunit 2: cysD (K0J45_07020).
* L-Asparagine <=> L-Aspartate. ATP + L-Aspartate + L-Glutamine + H2O <=> AMP + Diphosphate + L-Asparagine + L-Glutamate (R00578, EC 6.3.5.4). Catalysed by asparagine synthase (glutamine-hydrolysing): asnB (K0J45_07635).
* N-Acetylornithine <=> L-Ornithine. N-Acetylornithine + H2O <=> Acetate + L-Ornithine (R00669, EC 3.5.1.16). Catalysed by acetylornithine deacetylase: argE (K0J45_01065).
* Ethanol <=> Acetaldehyde. Ethanol + NAD+ <=> Acetaldehyde + NADH + H+ (R00754, EC 1.1.1.1). Catalysed by S-(hydroxymethyl)glutathione dehydrogenase / alcohol dehydrogenase: K0J45_07825; acetaldehyde dehydrogenase / alcohol dehydrogenase: adhE (K0J45_09760); alcohol dehydrogenase: yiaY (K0J45_05845).
* 5-Phosphoribosylamine <=> 5-Phospho-alpha-D-ribose 1-diphosphate. 5-Phosphoribosylamine + Diphosphate + L-Glutamate <=> L-Glutamine + 5-Phospho-alpha-D-ribose 1-diphosphate + H2O (R01072, EC 2.4.2.14). Catalysed by amidophosphoribosyltransferase: purF (K0J45_11745).
* L-Leucine <=> 4-Methyl-2-oxopentanoate. L-Leucine + H2O + NAD+ <=> 4-Methyl-2-oxopentanoate + Ammonia + NADH + H+ (R01088, EC 1.4.1.9). Catalysed by leucine dehydrogenase: K0J45_07900.
* L-Leucine <=> 4-Methyl-2-oxopentanoate. L-Leucine + 2-Oxoglutarate <=> 4-Methyl-2-oxopentanoate + L-Glutamate (R01090, EC 2.6.1.42). Catalysed by branched-chain amino acid aminotransferase: K0J45_01425, K0J45_01490.
* Butanoyl-CoA <=> Crotonoyl-CoA. Butanoyl-CoA + NAD+ <=> Crotonoyl-CoA + NADH + H+ (R01171, EC 1.3.1.44). Catalysed by enoyl-[acyl-carrier protein] reductase / trans-2-enoyl-CoA reductase (NAD+): K0J45_12870.
* Butanoyl-CoA <=> Crotonoyl-CoA. Butanoyl-CoA + FAD <=> FADH2 + Crotonoyl-CoA (R01175, EC 1.3.8.7). Catalysed by acyl-CoA dehydrogenase: K0J45_14675.
* alpha-D-Glucose <=> beta-D-Glucose (R01602, EC 5.1.3.3). Catalysed by aldose 1-epimerase: K0J45_16760.
* Apo-[acyl-carrier protein] <=> Acyl-carrier protein. CoA + Apo-[acyl-carrier protein] <=> Adenosine 3',5'-bisphosphate + Acyl-carrier protein (R01625, EC 2.7.8.7). Catalysed by holo-[acyl-carrier protein] synthase: acpS (K0J45_05285).
* (S)-3-Hydroxybutanoyl-CoA <=> Acetoacetyl-CoA. (S)-3-Hydroxybutanoyl-CoA + NAD+ <=> Acetoacetyl-CoA + NADH + H+ (R01975, EC 1.1.1.35). Catalysed by 3-hydroxyacyl-CoA dehydrogenase / enoyl-CoA hydratase / 3-hydroxybutyryl-CoA epimerase: fadJ (K0J45_12475); 3-hydroxyacyl-CoA dehydrogenase / enoyl-CoA hydratase / 3-hydroxybutyryl-CoA epimerase / enoyl-CoA isomerase: fadB (K0J45_00095).
* N-Acetylornithine <=> N-Acetyl-L-glutamate 5-semialdehyde. N-Acetylornithine + 2-Oxoglutarate <=> N-Acetyl-L-glutamate 5-semialdehyde + L-Glutamate (R02283, EC 2.6.1.11). Catalysed by acetylornithine/N-succinyldiaminopimelate aminotransferase: K0J45_02960.
* (S)-3-Hydroxybutanoyl-CoA <=> Crotonoyl-CoA. (S)-3-Hydroxybutanoyl-CoA <=> Crotonoyl-CoA + H2O (R03026, EC 4.2.1.17). Catalysed by 3-hydroxyacyl-CoA dehydrogenase / enoyl-CoA hydratase / 3-hydroxybutyryl-CoA epimerase: fadJ; 3-hydroxyacyl-CoA dehydrogenase / enoyl-CoA hydratase / 3-hydroxybutyryl-CoA epimerase / enoyl-CoA isomerase: fadB.
* (S)-2-Methylbutanoyl-CoA <=> 2-Methylbut-2-enoyl-CoA. (S)-2-Methylbutanoyl-CoA + Acceptor <=> 2-Methylbut-2-enoyl-CoA + Reduced acceptor (R03172, EC 1.3.8.7). Catalysed by acyl-CoA dehydrogenase: K0J45_14675.
* Links (S)-2-Methylbutanoyl-CoA and CoA. (S)-2-Methylbutanoyl-CoA + Enzyme N6-(dihydrolipoyl)lysine <=> CoA + [Dihydrolipoyllysine-residue (2-methylpropanoyl)transferase] S-(2-methylbutanoyl)dihydrolipoyllysine (R03174, EC 2.3.1.168). Catalysed by 2-oxoisovalerate dehydrogenase E2 component (dihydrolipoyl transacylase): K0J45_09845.
* 5-Phosphoribosylamine <=> 5'-Phosphoribosylglycinamide. ATP + 5-Phosphoribosylamine + Glycine <=> ADP + Orthophosphate + 5'-Phosphoribosylglycinamide (R04144, EC 6.3.4.13). Catalysed by phosphoribosylamine---glycine ligase: purD (K0J45_17475).
* 5'-Phosphoribosylglycinamide <=> 5'-Phosphoribosyl-N-formylglycinamide. 10-Formyltetrahydrofolate + 5'-Phosphoribosylglycinamide <=> Tetrahydrofolate + 5'-Phosphoribosyl-N-formylglycinamide (R04325, EC 2.1.2.2). Catalysed by phosphoribosylglycinamide formyltransferase 1: purN (K0J45_07650).
* 5'-Phosphoribosyl-N-formylglycinamide <=> 2-(Formamido)-N1-(5'-phosphoribosyl)acetamidine. ATP + 5'-Phosphoribosyl-N-formylglycinamide + L-Glutamine + H2O <=> ADP + Orthophosphate + 2-(Formamido)-N1-(5'-phosphoribosyl)acetamidine + L-Glutamate (R04463, EC 6.3.5.3). Catalysed by phosphoribosylformylglycinamidine synthase: purL (K0J45_06510).
* 2-(Formamido)-N1-(5'-phosphoribosyl)acetamidine <=> Aminoimidazole ribotide. ATP + 2-(Formamido)-N1-(5'-phosphoribosyl)acetamidine <=> ADP + Orthophosphate + Aminoimidazole ribotide (R04208, EC 6.3.3.1). Catalysed by phosphoribosylformylglycinamidine cyclo-ligase: purM (K0J45_07655).
* Aminoimidazole ribotide <=> 5-Carboxyamino-1-(5-phospho-D-ribosyl)imidazole. ATP + Aminoimidazole ribotide + HCO3- <=> ADP + Orthophosphate + 5-Carboxyamino-1-(5-phospho-D-ribosyl)imidazole (R07404, EC 6.3.4.18). Catalysed by 5-(carboxyamino)imidazole ribonucleotide synthase: K0J45_06270.
* 5-Carboxyamino-1-(5-phospho-D-ribosyl)imidazole <=> 1-(5-Phospho-D-ribosyl)-5-amino-4-imidazolecarboxylate (R07405, EC 5.4.99.18). Catalysed by 5-(carboxyamino)imidazole ribonucleotide mutase: purE (K0J45_06175), purE (K0J45_06265).
* 1-(5-Phospho-D-ribosyl)-5-amino-4-imidazolecarboxylate <=> 1-(5'-Phosphoribosyl)-5-amino-4-(N-succinocarboxamide)-imidazole. ATP + 1-(5-Phospho-D-ribosyl)-5-amino-4-imidazolecarboxylate + L-Aspartate <=> ADP + Orthophosphate + 1-(5'-Phosphoribosyl)-5-amino-4-(N-succinocarboxamide)-imidazole (R04591, EC 6.3.2.6). Catalysed by phosphoribosylaminoimidazole-succinocarboxamide synthase: K0J45_11315.
* 1-(5'-Phosphoribosyl)-5-amino-4-(N-succinocarboxamide)-imidazole <=> 1-(5'-Phosphoribosyl)-5-amino-4-imidazolecarboxamide. 1-(5'-Phosphoribosyl)-5-amino-4-(N-succinocarboxamide)-imidazole <=> Fumarate + 1-(5'-Phosphoribosyl)-5-amino-4-imidazolecarboxamide (R04559, EC 4.3.2.2). Catalysed by adenylosuccinate lyase: purB (K0J45_07915).
* 1-(5'-Phosphoribosyl)-5-amino-4-imidazolecarboxamide <=> 1-(5'-Phosphoribosyl)-5-formamido-4-imidazolecarboxamide. 10-Formyltetrahydrofolate + 1-(5'-Phosphoribosyl)-5-amino-4-imidazolecarboxamide <=> Tetrahydrofolate + 1-(5'-Phosphoribosyl)-5-formamido-4-imidazolecarboxamide (R04560, EC 2.1.2.3). Catalysed by phosphoribosylaminoimidazolecarboxamide formyltransferase / IMP cyclohydrolase: purH.
* 5'-Phosphoribosylglycinamide <=> 5'-Phosphoribosyl-N-formylglycinamide. Formate + ATP + 5'-Phosphoribosylglycinamide <=> ADP + Orthophosphate + 5'-Phosphoribosyl-N-formylglycinamide (R06974, EC 6.3.1.21). Catalysed by phosphoribosylglycinamide formyltransferase 2: purT (K0J45_04520).
* (2S,3S)-3-Hydroxy-2-methylbutanoyl-CoA <=> 2-Methylacetoacetyl-CoA. (2S,3S)-3-Hydroxy-2-methylbutanoyl-CoA + NAD+ <=> 2-Methylacetoacetyl-CoA + NADH + H+ (R04203, EC 1.1.1.35). Catalysed by 3-hydroxyacyl-CoA dehydrogenase / enoyl-CoA hydratase / 3-hydroxybutyryl-CoA epimerase: fadJ; 3-hydroxyacyl-CoA dehydrogenase / enoyl-CoA hydratase / 3-hydroxybutyryl-CoA epimerase / enoyl-CoA isomerase: fadB.
* (2S,3S)-3-Hydroxy-2-methylbutanoyl-CoA <=> 2-Methylbut-2-enoyl-CoA. (2S,3S)-3-Hydroxy-2-methylbutanoyl-CoA <=> 2-Methylbut-2-enoyl-CoA + H2O (R04204, EC 4.2.1.17). Catalysed by 3-hydroxyacyl-CoA dehydrogenase / enoyl-CoA hydratase / 3-hydroxybutyryl-CoA epimerase: fadJ; 3-hydroxyacyl-CoA dehydrogenase / enoyl-CoA hydratase / 3-hydroxybutyryl-CoA epimerase / enoyl-CoA isomerase: fadB.
* 2-Octaprenyl-6-methoxy-1,4-benzoquinone <=> 2-Octaprenyl-3-methyl-6-methoxy-1,4-benzoquinone. 2-Octaprenyl-6-methoxy-1,4-benzoquinone + S-Adenosyl-L-methionine <=> 2-Octaprenyl-3-methyl-6-methoxy-1,4-benzoquinone + S-Adenosyl-L-homocysteine (R04990). Catalysed by demethylmenaquinone methyltransferase / 2-methoxy-6-polyprenyl-1,4-benzoquinol methylase: ubiE.
* 2-Octaprenyl-3-methyl-5-hydroxy-6-methoxy-1,4-benzoquinone <=> Ubiquinone-8. 2-Octaprenyl-3-methyl-5-hydroxy-6-methoxy-1,4-benzoquinone + S-Adenosyl-L-methionine <=> Ubiquinone-8 + S-Adenosyl-L-homocysteine (R05614, EC 2.1.1.64). Catalysed by 2-polyprenyl-6-hydroxyphenyl methylase / 3-demethylubiquinone-9 3-methyltransferase: ubiG.
* UDP-glucose <=> D-Glucose 1-phosphate. UTP + D-Glucose 1-phosphate <=> Diphosphate + UDP-glucose (R00289, EC 2.7.7.9). Catalysed by UTP--glucose-1-phosphate uridylyltransferase: galU (K0J45_07005), galU (K0J45_07155).
* D-Fructose <=> D-Fructose 6-phosphate. ATP + D-Fructose <=> ADP + D-Fructose 6-phosphate (R00760, EC 2.7.1.4). Catalysed by fructokinase: mak (K0J45_07125).
* Sucrose <=> D-Fructose. Sucrose + H2O <=> D-Fructose + D-Glucose (R00801, EC 3.2.1.20). Catalysed by alpha-glucosidase: K0J45_09570, K0J45_09645, K0J45_11725.
* (S)-3-Methyl-2-oxopentanoic acid + Enzyme N6-(lipoyl)lysine <=> [Dihydrolipoyllysine-residue (2-methylpropanoyl)transferase] S-(2-methylbutanoyl)dihydrolipoyllysine + CO2 (R04225, EC 1.2.4.4). Catalysed by 2-oxoisovalerate dehydrogenase E1 component subunit alpha: K0J45_09835; 2-oxoisovalerate dehydrogenase E1 component subunit beta: K0J45_09840; 2-oxoisovalerate dehydrogenase E1 component: K0J45_04585.
* Enzyme N6-(dihydrolipoyl)lysine + NAD+ <=> Enzyme N6-(lipoyl)lysine + NADH + H+ (R07618, EC 1.8.1.4). Catalysed by dihydrolipoyl dehydrogenase: lpdA.

[Other genes on the map]
* glpE (K0J45_19015): thiosulfate sulfurtransferase GlpE [K02439; EC 2.8.1.1]
* plsX (K0J45_08125): phosphate acyltransferase PlsX [K03621; EC 2.3.1.274]
* K0J45_14305: SCP2 sterol-binding domain-containing protein [K24843]

The pathway described above: Biosynthesis of secondary metabolites - Shewanella alkalitolerans
KEGG pathway shns01110

[Modules complete in this genome]
* Valine/isoleucine biosynthesis, pyruvate => valine / 2-oxobutanoate => isoleucine (M00019)
* Cysteine biosynthesis, serine => cysteine (M00021)
* Shikimate pathway, phosphoenolpyruvate + erythrose-4P => chorismate (M00022)
* Tryptophan biosynthesis, chorismate => tryptophan (M00023)
* Phenylalanine biosynthesis, chorismate => phenylpyruvate => phenylalanine (M00024)
* Riboflavin biosynthesis, plants and bacteria, GTP => riboflavin/FMN/FAD (M00125)
* Histidine biosynthesis, PRPP => histidine (M00026)
* Glyoxylate cycle (M00012)
* Menaquinone biosynthesis, chorismate (+ polyprenyl-PP) => menaquinol (M00116)
* Ubiquinone biosynthesis, prokaryotes, chorismate (+ polyprenyl-PP) => ubiquinol (M00117)
* Threonine biosynthesis, aspartate => homoserine => threonine (M00018)
* Heme biosynthesis, plants and bacteria, glutamate => heme (M00121)
* Leucine biosynthesis, 2-oxoisovalerate => 2-oxoisocaproate (M00432)
* dTDP-L-Rha biosynthesis, Glc-1P => dTDP-L-Rha (M00793)
* Ubiquinone biosynthesis, O2-independent, prokaryotes, chorismate (+ polyprenyl-PP) => ubiquinol (M00989)

[Related pathways]
* Glycolysis / Gluconeogenesis; Citrate cycle (TCA cycle); Pentose phosphate pathway; Ascorbate and aldarate metabolism; Ubiquinone and other terpenoid-quinone biosynthesis; Arginine biosynthesis; Purine metabolism; Alanine, aspartate and glutamate metabolism; Glycine, serine and threonine metabolism; Monobactam biosynthesis; Cysteine and methionine metabolism; Valine, leucine and isoleucine degradation; Valine, leucine and isoleucine biosynthesis; Lysine biosynthesis; Carbapenem biosynthesis; Histidine metabolism; Tryptophan metabolism; Phenylalanine, tyrosine and tryptophan biosynthesis; Novobiocin biosynthesis; Cyanoamino acid metabolism; Starch and sucrose metabolism; Streptomycin biosynthesis; Polyketide sugar unit biosynthesis; Acarbose and validamycin biosynthesis; Glycerophospholipid metabolism; alpha-Linolenic acid metabolism; Glyoxylate and dicarboxylate metabolism; Butanoate metabolism; Riboflavin metabolism; Pantothenate and CoA biosynthesis; Porphyrin metabolism; Terpenoid backbone biosynthesis; Biosynthesis of various plant secondary metabolites
